Arginine and proline metabolism in an organism or community that the file does not name
Subsystem of iSBO_1134 (pascalaldo/bigg_models_data), a genome-scale metabolic model of an organism or community that the file does not name. It holds 37 reactions and 35 genes.
The model file names no subsystems; reactions are grouped by the subsystem or pathway that their identifiers have in BiGG, VMH, KEGG or MetaCyc, so a group may be only a fragment of its pathway.

reaction | equation | compartment | EC | gene rule | PMID
ACODA: acetylornithine deacetylase | N2-Acetyl-L-ornithine + H2O → Acetate + Ornithine | cytosol | 3.5.1.14, 3.5.1.16 | SBO_3976 | -
OCBT: ornithine carbamoyltransferase | Carbamoyl phosphate + Ornithine ⇌ L-Citrulline + H+ + Phosphate | cytosol | 2.1.3.3 | SBO_4188 | -
ARGSS: argininosuccinate synthase | L-Aspartate + ATP + L-Citrulline → AMP + N(omega)-(L-Arginino)succinate + H+ + Diphosphate | cytosol | 6.3.4.5 | SBO_3210 | -
ARGSL: argininosuccinate lyase | N(omega)-(L-Arginino)succinate ⇌ L-Arginine + Fumarate | cytosol | 4.3.2.1 | SBO_3979 | -
ARGDC: arginine decarboxylase | L-Arginine + H+ → Agmatine + CO2 | cytosol | 4.1.1.19 | SBO_4144 | -
AGMT: agmatinase | Agmatine + H2O → Putrescine + Urea | cytosol | 3.5.3.11 | SBO_3052 | -
PTRCTA: Putrescine Transaminase | 2-Oxoglutarate + Putrescine → 4-Aminobutanal + L-Glutamate | cytosol | 2.6.1.29, 2.6.1.82 | SBO_2932 | -
ACGS: N-acetylglutamate synthase | Acetyl-CoA + L-Glutamate → N-Acetyl-L-glutamate + CoA + H+ | cytosol | 2.3.1.1 | SBO_2708 | -
ACGK: acetylglutamate kinase | N-Acetyl-L-glutamate + ATP → N-Acetyl-L-glutamyl 5-phosphate + ADP | cytosol | 2.7.2.8 | SBO_3978 | -
AGPR: N-acetyl-g-glutamyl-phosphate reductase | N-Acetyl-L-glutamate 5-semialdehyde + NADP+ + Phosphate ⇌ N-Acetyl-L-glutamyl 5-phosphate + H+ + NADPH | cytosol | 1.2.1.38 | SBO_3977 | -
ACOTA: acetylornithine transaminase | N2-Acetyl-L-ornithine + 2-Oxoglutarate ⇌ N-Acetyl-L-glutamate 5-semialdehyde + L-Glutamate | cytosol | 2.6.1.11 | SBO_1342 or SBO_3341 | -
NACODA: N-acetylornithine deacetylase | N-Acetyl-L-glutamate 5-semialdehyde + H2O → Acetate + L-Glutamate 5-semialdehyde | cytosol | - | SBO_3976 | -
G5SADs: L-glutamate 5-semialdehyde dehydratase (spontaneous) | L-Glutamate 5-semialdehyde → 1-Pyrroline-5-carboxylate + H2O + H+ | cytosol | - | none (spontaneous) | -
P5CD: 1-pyrroline-5-carboxylate dehydrogenase | 1-Pyrroline-5-carboxylate + 2 H2O + NAD+ → L-Glutamate + H+ + NADH | cytosol | 1.2.1.88, 1.5.1.12 | SBO_2043 | -
GLU5K: glutamate 5-kinase | ATP + L-Glutamate → ADP + L-Glutamate 5-phosphate | cytosol | 2.7.2.11 | SBO_0248 | -
G5SD: glutamate-5-semialdehyde dehydrogenase | L-Glutamate 5-phosphate + H+ + NADPH → L-Glutamate 5-semialdehyde + NADP+ + Phosphate | cytosol | 1.2.1.41 | SBO_0249 | -
UNK3: 2 keto 4 methylthiobutyrate transamination | 2-keto-4-methylthiobutyrate + L-Glutamate → 2-Oxoglutarate + L-Methionine | cytosol | 2.6.1.5, 2.6.1.57 | SBO_4063 | -
ABTA: 4-aminobutyrate transaminase | 4-Aminobutanoate + 2-Oxoglutarate → L-Glutamate + Succinic semialdehyde | cytosol | 2.6.1.19 | SBO_1760 | -
GHBDHx: gamma-hydroxybutyrate dehydrogenase (NADH) | H+ + NADH + Succinic semialdehyde ⇌ gamma-hydroxybutyrate + NAD+ | cytosol | 1.1.1.61 | SBO_3887 | -
SSALx: succinate-semialdehyde dehydrogenase (NAD) | H2O + NAD+ + Succinic semialdehyde → 2 H+ + NADH + Succinate | cytosol | 1.2.1.16, 1.2.1.24 | SBO_1643 | -
SSALy: succinate-semialdehyde dehydrogenase (NADP) | H2O + NADP+ + Succinic semialdehyde → 2 H+ + NADPH + Succinate | cytosol | 1.2.1.16, 1.2.1.79 | SBO_1643 | -
SOTA: Succinylornithine transaminase | 2-Oxoglutarate + N2-Succinyl-L-ornithine → L-Glutamate + N2-Succinyl-L-glutamate 5-semialdehyde | cytosol | 2.6.1.81 | SBO_1342 | -
SGSAD: Succinylglutamic semialdehyde dehydrogenase | H2O + NAD+ + N2-Succinyl-L-glutamate 5-semialdehyde → 2 H+ + NADH + N2-Succinyl-L-glutamate | cytosol | 1.2.1.71 | SBO_1344 | -
SGDS: Succinylglutamate desuccinylase | H2O + N2-Succinyl-L-glutamate → L-Glutamate + Succinate | cytosol | 3.5.1.96 | SBO_1346 | -
P5CR: pyrroline-5-carboxylate reductase | 1-Pyrroline-5-carboxylate + 2 H+ + NADPH → NADP+ + L-Proline | cytosol | 1.5.1.2 | SBO_0282 | -
PROD2: Proline dehydrogenase | FAD + L-Proline → 1-Pyrroline-5-carboxylate + FADH2 + H+ | cytosol | 1.5.-.-, 1.5.99.8 | SBO_2043 | -
SPMS: spermidine synthase | S-Adenosylmethioninamine + Putrescine → 5-Methylthioadenosine + H+ + Spermidine | cytosol | 2.5.1.16 | SBO_0110 | -
MTAN: methylthioadenosine nucleosidase | 5-Methylthioadenosine + H2O → 5-Methylthio-D-ribose + Adenine | cytosol | 3.2.2.16, 3.2.2.9 | SBO_0148 | -
GSPMDS: Glutathionylspermidine synthetase | ATP + Reduced glutathione + Spermidine → ADP + Glutathionylspermidine + H+ + Phosphate | cytosol | 6.3.1.8, 6.3.1.9 | SBO_2875 | -
GSPMDA: Glutathionylspermidine amidase | Glutathionylspermidine + H2O → Reduced glutathione + Spermidine | cytosol | 3.5.1.-, 3.5.1.78 | SBO_2875 | -
AST: Arginine succinyltransferase | L-Arginine + Succinyl-CoA → CoA + H+ + N2-Succinyl-L-arginine | cytosol | 2.3.1.109 | SBO_1343 | -
SADH: Succinylarginine dihydrolase | 2 H2O + 2 H+ + N2-Succinyl-L-arginine → CO2 + 2 Ammonium + N2-Succinyl-L-ornithine | cytosol | 3.5.3.23 | SBO_1345 | -
ADMDC: adenosylmethionine decarboxylase | S-Adenosyl-L-methionine + H+ → S-Adenosylmethioninamine + CO2 | cytosol | 4.1.1.50 | SBO_0109 | -
APCS: aminopropylcadaverine synthase | 1,5-Diaminopentane + S-Adenosylmethioninamine → 5-Methylthioadenosine + H+ + N-3-aminopropyl-1,5-diaminopentane | cytosol | 2.5.1, 2.5.1.16 | SBO_0110 | -
AMPTASEPG: aminopeptidase (pro-gly) | H2O + L-Prolinylglycine → Glycine + L-Proline | cytosol | - | SBO_4180 or SBO_0243 or SBO_2547 or SBO_2223 | -
ARGDCpp: arginine decarboxylase | L-Arginine + H+ → Agmatine + CO2 | periplasm | 4.1.1.19 | SBO_3051 | -
CBPS: carbamoyl-phosphate synthase (glutamine-hydrolysing) | 2 ATP + L-Glutamine + H2O + Bicarbonate → 2 ADP + Carbamoyl phosphate + L-Glutamate + 2 H+ + Phosphate | cytosol | 6.3.5.5 | SBO_0031 and SBO_0032 | -

Genes: SBO_1760, SBO_3978, SBO_2708, SBO_3976, SBO_1342, SBO_3341, SBO_0109, SBO_3052, SBO_3977, SBO_4180, SBO_0243, SBO_2547, SBO_2223, SBO_0110, SBO_4144, SBO_3051, SBO_3979, SBO_3210, SBO_1343, SBO_0031, SBO_0032, SBO_0249, SBO_3887, SBO_0248, SBO_2875, SBO_0148, SBO_4188, SBO_2043, SBO_0282, SBO_2932, SBO_1345, SBO_1346, SBO_1344, SBO_1643, SBO_4063